EMBL GEMs Paraprevotella xylaniphila YIT 11841: Lipopolysaccharide Biosynthesis / Recycling
Organism: Paraprevotella xylaniphila YIT 11841
20 reactions and 14 genes.
The model file names no subsystems; reactions are grouped by the subsystem or pathway that their identifiers have in BiGG, VMH, KEGG or MetaCyc, so a group may be only a fragment of its pathway.

1. 3-deoxy -D-manno-octulosonic -acid 8-phosphate synthase, EC 2.5.1.55
   D-Arabinose 5-phosphate + H2O + Phosphoenolpyruvate → 3-Deoxy-D-manno-octulosonate 8-phosphate + Phosphate  (cytosol)
   Genes: WP_008625212.1

2. 3-deoxy-manno-octulosonate-8-phosphatase, EC 3.1.3.45
   H2O + 3-Deoxy-D-manno-octulosonate 8-phosphate → 3-Deoxy-D-manno-2-octulosonate + Phosphate  (cytosol)
   Genes: WP_008625934.1 or WP_008628343.1

3. 3-deoxy-manno-octulosonate cytidylyltransferase, EC 2.7.7.38
   CTP + 3-Deoxy-D-manno-2-octulosonate → CMP-3-deoxy-D-manno-octulosonate + Diphosphate  (cytosol)
   Genes: kdsB [WP_008629156_1]

4. 3-deoxy-D-manno-octulosonic acid transferase, EC 2.4.99.12
   CMP-3-deoxy-D-manno-octulosonate + 2,3,2'3'-Tetrakis(beta-hydroxymyristoyl)-D-glucosaminyl-1,6-beta-D-glucosamine 1,4'-bisphosphate → CMP + H+ + KDO-lipid IV(A)  (cytosol)
   Genes: WP_008628222.1

5. 3-deoxy-D-manno-octulosonic acid transferase, EC 2.4.99.13
   CMP-3-deoxy-D-manno-octulosonate + KDO-lipid IV(A) → CMP + H+ + KDO(2)-lipid IV(A)  (cytosol)
   Genes: WP_008628222.1

6. Endotoxin Synthesis (lauroyl transferase), EC 2.3.1.241
   Dodecanoyl-ACP (n-C12:0ACP) + KDO(2)-lipid IV(A) → Acyl carrier protein + KDO(2)-lipid IV(A) with laurate  (cytosol)

7. UDP-N-acetylglucosamine acyltransferase, EC 2.3.1.129
   (R)-3-Hydroxytetradecanoyl-[acyl-carrier protein] + UDP-N-acetyl-D-glucosamine ⇌ Acyl carrier protein + UDP-3-O-(3-hydroxytetradecanoyl)-N-acetylglucosamine  (cytosol)
   Genes: WP_008621133.1 or (WP_008621133.1 and E0E47_RS10970 [WP_021979430_1])

8. UDP-3-O-acetylglucosamine deacetylase, EC 3.5.1.108
   H2O + UDP-3-O-(3-hydroxytetradecanoyl)-N-acetylglucosamine → Acetate + UDP-3-O-(3-hydroxytetradecanoyl)-D-glucosamine  (cytosol)
   Genes: E0E47_RS07405 [WP_008621132_1]

9. UDP-3-O-(3-hydroxymyristoyl)glucosamine acyltransferase, EC 2.3.1.191
   (R)-3-Hydroxytetradecanoyl-[acyl-carrier protein] + UDP-3-O-(3-hydroxytetradecanoyl)-D-glucosamine → Acyl carrier protein + H+ + UDP-2,3-bis(3-hydroxytetradecanoyl)glucosamine  (cytosol)
   Genes: WP_008624778.1

10. Lipid A disaccaride synthase, EC 2.4.1.182
   2,3-Bis(3-hydroxytetradecanoyl)-beta-D-glucosaminyl 1-phosphate + UDP-2,3-bis(3-hydroxytetradecanoyl)glucosamine → H+ + Lipid A Disaccharide + UDP  (cytosol)
   Genes: WP_008629782.1

11. Tetraacyldisaccharide 4'kinase, EC 2.7.1.130
   ATP + Lipid A Disaccharide → ADP + H+ + 2,3,2'3'-Tetrakis(beta-hydroxymyristoyl)-D-glucosaminyl-1,6-beta-D-glucosamine 1,4'-bisphosphate  (cytosol)
   Genes: lpxK [WP_008627764_1]

12. UDP-sugar hydrolase, EC 3.6.1.54
   H2O + UDP-2,3-bis(3-hydroxytetradecanoyl)glucosamine → 2 H+ + 2,3-Bis(3-hydroxytetradecanoyl)-beta-D-glucosaminyl 1-phosphate + UMP  (cytosol)
   Genes: E0E47_RS08435 [WP_008625510_1]

13. Endotoxin Synthesis (myristoyl transferase), EC 2.3.1.243
   KDO(2)-lipid IV(A) with laurate + Myristoyl-ACP (n-C14:0ACP) → Acyl carrier protein + KDO(2)-lipid (A)  (cytosol)

14. Lipid A transport via ABC system (periplasm)
   ATP [cytosol] + H2O [cytosol] + KDO(2)-lipid (A) [cytosol] → ADP [cytosol] + H+ [cytosol] + Phosphate [cytosol] + KDO(2)-lipid (A) [periplasm]
   Genes: E0E47_RS10880 [WP_008626619_1] or WP_087944100.1

15. Phosphoethanolamine transferase (c-C16:1)
   KDO(2)-lipid (A) + Phosphatidylethanolamine (dioctadec-11-enoyl, n-C18:1) → 1,2-Diacyl-sn-glycerol (dioctadec-11-enoyl, n-C18:1) + Phosphoethanolamine KDO(2)-lipid (A)  (periplasm)

16. Phosphoethanolamine lipid A transport via vector (periplasm to extracellular)
   Phosphoethanolamine KDO(2)-lipid (A) [periplasm] → Phosphoethanolamine KDO(2)-lipid (A) [extracellular space]

17. Galactosyltransferase LPS O antigen biosynthesis
   Undecaprenyl phosphate + UDPgalactose → UMP + Undecaprenyl-diphosphate-galactose  (cytosol)

18. Rhamnosyl transferase LPS O antigen biosynthesis
   DTDP-L-rhamnose + Undecaprenyl-diphosphate-galactose → DTDP + H+ + Undecaprenyl-diphosphate-galactose-rhamnose  (cytosol)

19. Mannosyl transferase LPS O antigen biosynthesis
   GDP-D-mannose + Undecaprenyl-diphosphate-galactose-rhamnose → GDP + H+ + Undecaprenyl-diphosphate-galactose-rhamnose-mannose  (cytosol)

20. Abequosyl transferase LPS O antigen biosynthesis
   Undecaprenyl-diphosphate-galactose-rhamnose-mannose + CDP-abequose → CDP + H+ + Undecaprenyl diphosphate galactose-rhamnose-mannose-abequose  (cytosol)

Genes: kdsB, WP_008625934.1, WP_008628343.1, WP_008625212.1, E0E47_RS10880, WP_087944100.1, WP_008629782.1, WP_008628222.1, lpxK, WP_008624778.1, WP_008621133.1, E0E47_RS10970, E0E47_RS07405, E0E47_RS08435